A KEGG organism pathway
Organism: Aminobacterium sp. MB27-C1 (Prokaryotes > Bacteria > Synergistota > Aminobacterium) (part 2 of 5)
Derived from the reference map by orthology, which does not show that the pathway is active here.

Reaction sequence 19 (genes listed for only part of it)
9. From the product of step 7: D-Erythrose 4-phosphate + D-Fructose 6-phosphate <=> Sedoheptulose 7-phosphate + D-Glyceraldehyde 3-phosphate. Sedoheptulose 7-phosphate + D-Glyceraldehyde 3-phosphate <=> D-Erythrose 4-phosphate + D-Fructose 6-phosphate (R08575, EC 2.2.1.2). Catalysed by transaldolase: fsa (RBH88_02450).
10. From the product of step 8: Sedoheptulose 1,7-bisphosphate <=> Sedoheptulose 7-phosphate. Reaction R01845. No gene is listed for this step.
11. Sedoheptulose 7-phosphate + D-Glyceraldehyde 3-phosphate <=> D-Ribose 5-phosphate + D-Xylulose 5-phosphate (R01641, EC 2.2.1.1). Catalysed by transketolase: RBH88_02535, RBH88_02540, RBH88_02920.
12. D-Ribose 5-phosphate <=> D-Ribulose 5-phosphate. Reaction R01056. No gene is listed for this step.
13. From the product of step 11: D-Xylulose 5-phosphate <=> D-Ribulose 5-phosphate. D-Ribulose 5-phosphate <=> D-Xylulose 5-phosphate (R01529, EC 5.1.3.1). Catalysed by ribulose-phosphate 3-epimerase: rpe (RBH88_08605).
14. D-Ribulose 5-phosphate <=> D-Ribulose 1,5-bisphosphate. Reaction R01523. No gene is listed for this step.

Reaction sequence 20 (genes listed for only part of it)
1. 5-Phospho-alpha-D-ribose 1-diphosphate <=> 1-(5-Phospho-D-ribosyl)-ATP. 1-(5-Phospho-D-ribosyl)-ATP + Diphosphate <=> ATP + 5-Phospho-alpha-D-ribose 1-diphosphate (R01071, EC 2.4.2.17). Catalysed by ATP phosphoribosyltransferase: hisG (RBH88_06780).
2. 1-(5-Phospho-D-ribosyl)-ATP <=> Phosphoribosyl-AMP. 1-(5-Phospho-D-ribosyl)-ATP + H2O <=> Phosphoribosyl-AMP + Diphosphate (R04035, EC 3.6.1.31). Catalysed by phosphoribosyl-AMP cyclohydrolase / phosphoribosyl-ATP pyrophosphohydrolase: hisIE (RBH88_06805).
3. Phosphoribosyl-AMP <=> 5-(5-Phospho-D-ribosylaminoformimino)-1-(5-phosphoribosyl)-imidazole-4-carboxamide. Phosphoribosyl-AMP + H2O <=> 5-(5-Phospho-D-ribosylaminoformimino)-1-(5-phosphoribosyl)-imidazole-4-carboxamide (R04037, EC 3.5.4.19). Catalysed by phosphoribosyl-AMP cyclohydrolase / phosphoribosyl-ATP pyrophosphohydrolase: hisIE.
4. 5-(5-Phospho-D-ribosylaminoformimino)-1-(5-phosphoribosyl)-imidazole-4-carboxamide <=> N-(5'-Phospho-D-1'-ribulosylformimino)-5-amino-1-(5''-phospho-D-ribosyl)-4-imidazolecarboxamide (R04640, EC 5.3.1.16). Catalysed by phosphoribosylformimino-5-aminoimidazole carboxamide ribotide isomerase: RBH88_06795.
5. N-(5'-Phospho-D-1'-ribulosylformimino)-5-amino-1-(5''-phospho-D-ribosyl)-4-imidazolecarboxamide <=> D-erythro-1-(Imidazol-4-yl)glycerol 3-phosphate. N-(5'-Phospho-D-1'-ribulosylformimino)-5-amino-1-(5''-phospho-D-ribosyl)-4-imidazolecarboxamide + L-Glutamine <=> D-erythro-1-(Imidazol-4-yl)glycerol 3-phosphate + 1-(5'-Phosphoribosyl)-5-amino-4-imidazolecarboxamide + L-Glutamate (R04558, EC 4.3.2.10). Catalysed by imidazole glycerol-phosphate synthase subunit HisF: hisF (RBH88_06800); imidazole glycerol-phosphate synthase subunit HisH: hisH (RBH88_06790).
6. D-erythro-1-(Imidazol-4-yl)glycerol 3-phosphate <=> 3-(Imidazol-4-yl)-2-oxopropyl phosphate. D-erythro-1-(Imidazol-4-yl)glycerol 3-phosphate <=> 3-(Imidazol-4-yl)-2-oxopropyl phosphate + H2O (R03457, EC 4.2.1.19). Catalysed by imidazoleglycerol-phosphate dehydratase: RBH88_06785.
7. 3-(Imidazol-4-yl)-2-oxopropyl phosphate <=> L-Histidinol phosphate. L-Histidinol phosphate + 2-Oxoglutarate <=> 3-(Imidazol-4-yl)-2-oxopropyl phosphate + L-Glutamate (R03243, EC 2.6.1.9). Catalysed by histidinol-phosphate aminotransferase: RBH88_04950, RBH88_05675.
8. L-Histidinol phosphate <=> L-Histidinol. Reaction R03013. No gene is listed for this step.
9. L-Histidinol <=> L-Histidinal. L-Histidinol + NAD+ <=> L-Histidinal + NADH + H+ (R03012, EC 1.1.1.23). Catalysed by histidinol dehydrogenase: hisD (RBH88_06770).
10. L-Histidinal <=> L-Histidine. L-Histidinal + H2O + NAD+ <=> L-Histidine + NADH + H+ (R01163, EC 1.1.1.23). Catalysed by histidinol dehydrogenase: hisD.

Reaction sequence 21 (genes listed for only part of it)
1. 5-Phospho-alpha-D-ribose 1-diphosphate + L-Glutamine <=> 5-Phosphoribosylamine. 5-Phosphoribosylamine + Diphosphate + L-Glutamate <=> L-Glutamine + 5-Phospho-alpha-D-ribose 1-diphosphate + H2O (R01072, EC 2.4.2.14). Catalysed by amidophosphoribosyltransferase: purF (RBH88_04570).
2. 5-Phosphoribosylamine <=> 5'-Phosphoribosylglycinamide. ATP + 5-Phosphoribosylamine + Glycine <=> ADP + Orthophosphate + 5'-Phosphoribosylglycinamide (R04144, EC 6.3.4.13). Catalysed by phosphoribosylamine---glycine ligase: purD (RBH88_04550).
3. 5'-Phosphoribosylglycinamide <=> 5'-Phosphoribosyl-N-formylglycinamide. 10-Formyltetrahydrofolate + 5'-Phosphoribosylglycinamide <=> Tetrahydrofolate + 5'-Phosphoribosyl-N-formylglycinamide (R04325, EC 2.1.2.2). Catalysed by phosphoribosylglycinamide formyltransferase 1: purN (RBH88_04560).
4. 5'-Phosphoribosyl-N-formylglycinamide <=> 2-(Formamido)-N1-(5'-phosphoribosyl)acetamidine. ATP + 5'-Phosphoribosyl-N-formylglycinamide + L-Glutamine + H2O <=> ADP + Orthophosphate + 2-(Formamido)-N1-(5'-phosphoribosyl)acetamidine + L-Glutamate (R04463, EC 6.3.5.3). Catalysed by phosphoribosylformylglycinamidine synthase subunit PurS: purS (RBH88_04585); phosphoribosylformylglycinamidine synthase subunit PurQ / glutaminase: purQ (RBH88_04580); phosphoribosylformylglycinamidine synthase subunit PurL: purL (RBH88_04575).
5. 2-(Formamido)-N1-(5'-phosphoribosyl)acetamidine <=> Aminoimidazole ribotide. ATP + 2-(Formamido)-N1-(5'-phosphoribosyl)acetamidine <=> ADP + Orthophosphate + Aminoimidazole ribotide (R04208, EC 6.3.3.1). Catalysed by phosphoribosylformylglycinamidine cyclo-ligase: purM (RBH88_04565).
6. Aminoimidazole ribotide <=> 5-Carboxyamino-1-(5-phospho-D-ribosyl)imidazole. Reaction R07404. No gene is listed for this step.
7. 5-Carboxyamino-1-(5-phospho-D-ribosyl)imidazole <=> 1-(5-Phospho-D-ribosyl)-5-amino-4-imidazolecarboxylate. Reaction R07405. No gene is listed for this step.
8. 1-(5-Phospho-D-ribosyl)-5-amino-4-imidazolecarboxylate <=> 1-(5'-Phosphoribosyl)-5-amino-4-(N-succinocarboxamide)-imidazole. ATP + 1-(5-Phospho-D-ribosyl)-5-amino-4-imidazolecarboxylate + L-Aspartate <=> ADP + Orthophosphate + 1-(5'-Phosphoribosyl)-5-amino-4-(N-succinocarboxamide)-imidazole (R04591, EC 6.3.2.6). Catalysed by phosphoribosylaminoimidazole-succinocarboxamide synthase: RBH88_04590.
9. 1-(5'-Phosphoribosyl)-5-amino-4-(N-succinocarboxamide)-imidazole <=> 1-(5'-Phosphoribosyl)-5-amino-4-imidazolecarboxamide. 1-(5'-Phosphoribosyl)-5-amino-4-(N-succinocarboxamide)-imidazole <=> Fumarate + 1-(5'-Phosphoribosyl)-5-amino-4-imidazolecarboxamide (R04559, EC 4.3.2.2). Catalysed by adenylosuccinate lyase: purB (RBH88_04905).
10. 1-(5'-Phosphoribosyl)-5-amino-4-imidazolecarboxamide <=> 1-(5'-Phosphoribosyl)-5-formamido-4-imidazolecarboxamide. 10-Formyltetrahydrofolate + 1-(5'-Phosphoribosyl)-5-amino-4-imidazolecarboxamide <=> Tetrahydrofolate + 1-(5'-Phosphoribosyl)-5-formamido-4-imidazolecarboxamide (R04560, EC 2.1.2.3). Catalysed by phosphoribosylaminoimidazolecarboxamide formyltransferase / IMP cyclohydrolase: purH (RBH88_04555).
11. 1-(5'-Phosphoribosyl)-5-formamido-4-imidazolecarboxamide <=> IMP. IMP + H2O <=> 1-(5'-Phosphoribosyl)-5-formamido-4-imidazolecarboxamide (R01127, EC 3.5.4.10). Catalysed by phosphoribosylaminoimidazolecarboxamide formyltransferase / IMP cyclohydrolase: purH.

Reaction sequence 22 (genes listed for only part of it)
1. L-Aspartate <=> 4-Phospho-L-aspartate. Reaction R00480 (RBH88_10955), as in step 1 of reaction sequence 5.
2. 4-Phospho-L-aspartate <=> L-Aspartate 4-semialdehyde. Reaction R02291 (RBH88_10975), as in step 2 of reaction sequence 5.
3. L-Aspartate 4-semialdehyde <=> (2S,4S)-4-Hydroxy-2,3,4,5-tetrahydrodipicolinate. L-Aspartate 4-semialdehyde + Pyruvate <=> (2S,4S)-4-Hydroxy-2,3,4,5-tetrahydrodipicolinate + H2O (R10147, EC 4.3.3.7). Catalysed by 4-hydroxy-tetrahydrodipicolinate synthase: RBH88_00075, dapA (RBH88_10970).
4. (2S,4S)-4-Hydroxy-2,3,4,5-tetrahydrodipicolinate <=> 2,3,4,5-Tetrahydrodipicolinate. 2,3,4,5-Tetrahydrodipicolinate + NAD+ + H2O <=> (2S,4S)-4-Hydroxy-2,3,4,5-tetrahydrodipicolinate + NADH + H+ (R04198, EC 1.17.1.8). Catalysed by 4-hydroxy-tetrahydrodipicolinate reductase: RBH88_10965. Alternatively: 2,3,4,5-Tetrahydrodipicolinate + NADP+ + H2O <=> (2S,4S)-4-Hydroxy-2,3,4,5-tetrahydrodipicolinate + NADPH + H+ (R04199, EC 1.17.1.8). Catalysed by 4-hydroxy-tetrahydrodipicolinate reductase: RBH88_10965.
5. 2,3,4,5-Tetrahydrodipicolinate <=> N-Succinyl-2-L-amino-6-oxoheptanedioate. Reaction R04365. No gene is listed for this step.
6. N-Succinyl-2-L-amino-6-oxoheptanedioate <=> N-Succinyl-LL-2,6-diaminoheptanedioate. N-Succinyl-LL-2,6-diaminoheptanedioate + 2-Oxoglutarate <=> N-Succinyl-2-L-amino-6-oxoheptanedioate + L-Glutamate (R04475, EC 2.6.1.17). Catalysed by acetylornithine/N-succinyldiaminopimelate aminotransferase: RBH88_10950.
7. N-Succinyl-LL-2,6-diaminoheptanedioate <=> LL-2,6-Diaminoheptanedioate. N-Succinyl-LL-2,6-diaminoheptanedioate + H2O <=> Succinate + LL-2,6-Diaminoheptanedioate (R02734, EC 3.5.1.18). Catalysed by succinyl-diaminopimelate desuccinylase: pepV (RBH88_00250), RBH88_00605, RBH88_01915, RBH88_02725, RBH88_09015.
8. LL-2,6-Diaminoheptanedioate <=> meso-2,6-Diaminoheptanedioate (R02735, EC 5.1.1.7). Catalysed by diaminopimelate epimerase: dapF (RBH88_09725).
9. meso-2,6-Diaminoheptanedioate <=> L-Lysine. meso-2,6-Diaminoheptanedioate <=> L-Lysine + CO2 (R00451, EC 4.1.1.20). Catalysed by diaminopimelate decarboxylase: lysA (RBH88_09740).

Reaction sequence 23 (genes listed for only part of it)
1. GTP <=> 2,5-Diamino-6-(5-phospho-D-ribosylamino)pyrimidin-4(3H)-one. GTP + 4 H2O <=> Formate + 2,5-Diamino-6-(5-phospho-D-ribosylamino)pyrimidin-4(3H)-one + 2 Orthophosphate (R00425, EC 3.5.4.25). Catalysed by 3,4-dihydroxy 2-butanone 4-phosphate synthase / GTP cyclohydrolase II: RBH88_05150.
2. 2,5-Diamino-6-(5-phospho-D-ribosylamino)pyrimidin-4(3H)-one <=> 5-Amino-6-(5'-phosphoribosylamino)uracil. 2,5-Diamino-6-(5-phospho-D-ribosylamino)pyrimidin-4(3H)-one + H2O <=> 5-Amino-6-(5'-phosphoribosylamino)uracil + Ammonia (R03459, EC 3.5.4.26). Catalysed by diaminohydroxyphosphoribosylaminopyrimidine deaminase / 5-amino-6-(5-phosphoribosylamino)uracil reductase: ribD (RBH88_05140).
3. 5-Amino-6-(5'-phosphoribosylamino)uracil <=> 5-Amino-6-(5'-phospho-D-ribitylamino)uracil. 5-Amino-6-(5'-phospho-D-ribitylamino)uracil + NADP+ <=> 5-Amino-6-(5'-phosphoribosylamino)uracil + NADPH + H+ (R03458, EC 1.1.1.193). Catalysed by diaminohydroxyphosphoribosylaminopyrimidine deaminase / 5-amino-6-(5-phosphoribosylamino)uracil reductase: ribD.
4. 5-Amino-6-(5'-phospho-D-ribitylamino)uracil <=> 5-Amino-6-(1-D-ribitylamino)uracil. Reaction R07280. No gene is listed for this step.
5. New starting compound: D-Ribulose 5-phosphate <=> L-3,4-Dihydroxybutan-2-one 4-phosphate. D-Ribulose 5-phosphate <=> L-3,4-Dihydroxybutan-2-one 4-phosphate + Formate (R07281, EC 4.1.99.12). Catalysed by 3,4-dihydroxy 2-butanone 4-phosphate synthase: ribB (RBH88_03735); 3,4-dihydroxy 2-butanone 4-phosphate synthase / GTP cyclohydrolase II: RBH88_05150.
6. 5-Amino-6-(1-D-ribitylamino)uracil + L-3,4-Dihydroxybutan-2-one 4-phosphate <=> 6,7-Dimethyl-8-(D-ribityl)lumazine. 5-Amino-6-(1-D-ribitylamino)uracil + L-3,4-Dihydroxybutan-2-one 4-phosphate <=> 6,7-Dimethyl-8-(D-ribityl)lumazine + 2 H2O + Orthophosphate (R04457, EC 2.5.1.78). Catalysed by 6,7-dimethyl-8-ribityllumazine synthase: ribE (RBH88_05155).
7. 6,7-Dimethyl-8-(D-ribityl)lumazine <=> Riboflavin. 2 6,7-Dimethyl-8-(D-ribityl)lumazine <=> Riboflavin + 5-Amino-6-(1-D-ribitylamino)uracil (R00066, EC 2.5.1.9). Catalysed by riboflavin synthase: RBH88_05145.
8. Riboflavin <=> FMN. ATP + Riboflavin <=> ADP + FMN (R00549, EC 2.7.1.26). Catalysed by riboflavin kinase / FMN adenylyltransferase: ribF (RBH88_05305).
9. FMN <=> FAD. ATP + FMN <=> Diphosphate + FAD (R00161, EC 2.7.7.2). Catalysed by riboflavin kinase / FMN adenylyltransferase: ribF.

Reaction sequence 24 (genes listed for only part of it)
1. UDP-N-acetyl-alpha-D-glucosamine <=> UDP-3-O-(3-hydroxytetradecanoyl)-N-acetylglucosamine. (3R)-3-Hydroxytetradecanoyl-[acyl-carrier protein] + UDP-N-acetyl-alpha-D-glucosamine <=> Acyl-carrier protein + UDP-3-O-(3-hydroxytetradecanoyl)-N-acetylglucosamine (R04567, EC 2.3.1.129). Catalysed by UDP-N-acetylglucosamine acyltransferase: lpxA (RBH88_02325).
2. UDP-3-O-(3-hydroxytetradecanoyl)-N-acetylglucosamine <=> UDP-3-O-(3-hydroxytetradecanoyl)-D-glucosamine. UDP-3-O-(3-hydroxytetradecanoyl)-N-acetylglucosamine + H2O <=> UDP-3-O-(3-hydroxytetradecanoyl)-D-glucosamine + Acetate (R04587, EC 3.5.1.108). Catalysed by UDP-3-O-[3-hydroxymyristoyl] N-acetylglucosamine deacetylase: lpxC (RBH88_02315).
3. UDP-3-O-(3-hydroxytetradecanoyl)-D-glucosamine <=> UDP-2,3-bis(3-hydroxytetradecanoyl)glucosamine. UDP-3-O-(3-hydroxytetradecanoyl)-D-glucosamine + (3R)-3-Hydroxytetradecanoyl-[acyl-carrier protein] <=> UDP-2,3-bis(3-hydroxytetradecanoyl)glucosamine + Acyl-carrier protein (R04550, EC 2.3.1.191). Catalysed by UDP-3-O-[3-hydroxymyristoyl] glucosamine N-acyltransferase: lpxD (RBH88_02310).
4. UDP-2,3-bis(3-hydroxytetradecanoyl)glucosamine <=> Lipid X. UDP-2,3-bis(3-hydroxytetradecanoyl)glucosamine + H2O <=> UMP + Lipid X (R04549, EC 3.6.1.54). Catalysed by UDP-2,3-diacylglucosamine hydrolase: lpxI (RBH88_02340).
5. UDP-2,3-bis(3-hydroxytetradecanoyl)glucosamine + Lipid X <=> Lipid A disaccharide. UDP-2,3-bis(3-hydroxytetradecanoyl)glucosamine + Lipid X <=> UDP + Lipid A disaccharide (R04606, EC 2.4.1.182). Catalysed by lipid-A-disaccharide synthase: lpxB (RBH88_02345).
6. Lipid A disaccharide <=> 2,3,2'3'-Tetrakis(3-hydroxytetradecanoyl)-D-glucosaminyl-1,6-beta-D-glucosamine 1,4'-bisphosphate. Reaction R04657. No gene is listed for this step.
7. 2,3,2'3'-Tetrakis(3-hydroxytetradecanoyl)-D-glucosaminyl-1,6-beta-D-glucosamine 1,4'-bisphosphate <=> 3-Deoxy-D-manno-octulosonyl-lipid IV(A). 2,3,2'3'-Tetrakis(3-hydroxytetradecanoyl)-D-glucosaminyl-1,6-beta-D-glucosamine 1,4'-bisphosphate + CMP-3-deoxy-D-manno-octulosonate <=> 3-Deoxy-D-manno-octulosonyl-lipid IV(A) + CMP (R04658, EC 2.4.99.12). Catalysed by 3-deoxy-D-manno-octulosonic-acid transferase: RBH88_02375.
8. 3-Deoxy-D-manno-octulosonyl-lipid IV(A) <=> KDO2-lipid IVA. 3-Deoxy-D-manno-octulosonyl-lipid IV(A) + CMP-3-deoxy-D-manno-octulosonate <=> KDO2-lipid IVA + CMP (R05074, EC 2.4.99.13). Catalysed by 3-deoxy-D-manno-octulosonic-acid transferase: RBH88_02375.
9. KDO2-lipid IVA <=> Lauroyl-KDO2-lipid IV(A). Dodecanoyl-[acyl-carrier protein] + KDO2-lipid IVA <=> Lauroyl-KDO2-lipid IV(A) + Acyl-carrier protein (R05146, EC 2.3.1.241). Catalysed by Kdo2-lipid IVA lauroyltransferase/acyltransferase: RBH88_08465, RBH88_09435.
10. Lauroyl-KDO2-lipid IV(A) <=> KDO2-lipid A. Reaction R05075. No gene is listed for this step.

Reaction sequence 25 (genes listed for only part of it)
1. D-Glyceraldehyde 3-phosphate + Pyruvate <=> 1-Deoxy-D-xylulose 5-phosphate. Pyruvate + D-Glyceraldehyde 3-phosphate <=> 1-Deoxy-D-xylulose 5-phosphate + CO2 (R05636, EC 2.2.1.7). Catalysed by 1-deoxy-D-xylulose-5-phosphate synthase: dxs (RBH88_05815).
2. 1-Deoxy-D-xylulose 5-phosphate <=> 2-C-Methyl-D-erythritol 4-phosphate. 2-C-Methyl-D-erythritol 4-phosphate + NADP+ <=> 1-Deoxy-D-xylulose 5-phosphate + NADPH + H+ (R05688, EC 1.1.1.267). Catalysed by 1-deoxy-D-xylulose-5-phosphate reductoisomerase: dxr (RBH88_05700).
3. 2-C-Methyl-D-erythritol 4-phosphate <=> 4-(Cytidine 5'-diphospho)-2-C-methyl-D-erythritol. 2-C-Methyl-D-erythritol 4-phosphate + CTP <=> 4-(Cytidine 5'-diphospho)-2-C-methyl-D-erythritol + Diphosphate (R05633, EC 2.7.7.60). Catalysed by 2-C-methyl-D-erythritol 4-phosphate cytidylyltransferase / 2-C-methyl-D-erythritol 2,4-cyclodiphosphate synthase: ispF (RBH88_05240).
4. 4-(Cytidine 5'-diphospho)-2-C-methyl-D-erythritol <=> 2-Phospho-4-(cytidine 5'-diphospho)-2-C-methyl-D-erythritol. 4-(Cytidine 5'-diphospho)-2-C-methyl-D-erythritol + ATP <=> 2-Phospho-4-(cytidine 5'-diphospho)-2-C-methyl-D-erythritol + ADP (R05634, EC 2.7.1.148). Catalysed by 4-diphosphocytidyl-2-C-methyl-D-erythritol kinase: RBH88_04630.
5. 2-Phospho-4-(cytidine 5'-diphospho)-2-C-methyl-D-erythritol <=> 2-C-Methyl-D-erythritol 2,4-cyclodiphosphate. 2-Phospho-4-(cytidine 5'-diphospho)-2-C-methyl-D-erythritol <=> 2-C-Methyl-D-erythritol 2,4-cyclodiphosphate + CMP (R05637, EC 4.6.1.12). Catalysed by 2-C-methyl-D-erythritol 4-phosphate cytidylyltransferase / 2-C-methyl-D-erythritol 2,4-cyclodiphosphate synthase: ispF.
6. 2-C-Methyl-D-erythritol 2,4-cyclodiphosphate <=> 1-Hydroxy-2-methyl-2-butenyl 4-diphosphate. 2-C-Methyl-D-erythritol 2,4-cyclodiphosphate + 2 Reduced ferredoxin <=> 1-Hydroxy-2-methyl-2-butenyl 4-diphosphate + H2O + 2 Oxidized ferredoxin (R08689, EC 1.17.7.1). Catalysed by (E)-4-hydroxy-3-methylbut-2-enyl-diphosphate synthase: ispG (RBH88_05710). Alternatively: 1-Hydroxy-2-methyl-2-butenyl 4-diphosphate + H2O + Oxidized flavodoxin <=> 2-C-Methyl-D-erythritol 2,4-cyclodiphosphate + Reduced flavodoxin (R10859, EC 1.17.7.3). Catalysed by (E)-4-hydroxy-3-methylbut-2-enyl-diphosphate synthase: ispG.
7. 1-Hydroxy-2-methyl-2-butenyl 4-diphosphate <=> Isopentenyl diphosphate. 1-Hydroxy-2-methyl-2-butenyl 4-diphosphate + 2 Reduced ferredoxin + 2 H+ <=> Isopentenyl diphosphate + 2 Oxidized ferredoxin + H2O (R05884, EC 1.17.7.4). Catalysed by 4-hydroxy-3-methylbut-2-en-1-yl diphosphate reductase: ispH (RBH88_05030).
8. Isopentenyl diphosphate <=> Dimethylallyl diphosphate. Reaction R01123. No gene is listed for this step.

Reaction sequence 26
1. L-Glutamine <=> Carbamoyl phosphate. 2 ATP + L-Glutamine + HCO3- + H2O <=> 2 ADP + Orthophosphate + L-Glutamate + Carbamoyl phosphate (R00575, EC 6.3.5.5). Catalysed by carbamoyl-phosphate synthase large subunit: carB (RBH88_08755).
2. Carbamoyl phosphate <=> N-Carbamoyl-L-aspartate. Carbamoyl phosphate + L-Aspartate <=> Orthophosphate + N-Carbamoyl-L-aspartate (R01397, EC 2.1.3.2). Catalysed by aspartate carbamoyltransferase catalytic subunit: RBH88_01600.
3. N-Carbamoyl-L-aspartate <=> (S)-Dihydroorotate. (S)-Dihydroorotate + H2O <=> N-Carbamoyl-L-aspartate (R01993, EC 3.5.2.3). Catalysed by dihydroorotase: RBH88_00900, RBH88_01605.
4. (S)-Dihydroorotate <=> Orotate. (S)-Dihydroorotate + Fumarate <=> Orotate + Succinate (R01867, EC 1.3.98.1). Catalysed by dihydroorotate dehydrogenase (fumarate): RBH88_10405. Alternatively: (S)-Dihydroorotate + NAD+ <=> Orotate + H+ + NADH (R01869, EC 1.3.1.14). Catalysed by dihydroorotate dehydrogenase electron transfer subunit: RBH88_01610; dihydroorotate dehydrogenase (NAD+) catalytic subunit: RBH88_01615.
5. Orotate + 5-Phospho-alpha-D-ribose 1-diphosphate <=> Orotidine 5'-phosphate. Orotidine 5'-phosphate + Diphosphate <=> Orotate + 5-Phospho-alpha-D-ribose 1-diphosphate (R01870, EC 2.4.2.10). Catalysed by orotate phosphoribosyltransferase: pyrE (RBH88_01625).
6. Orotidine 5'-phosphate <=> UMP. Orotidine 5'-phosphate <=> UMP + CO2 (R00965, EC 4.1.1.23). Catalysed by orotidine-5'-phosphate decarboxylase: pyrF (RBH88_01620).

Reaction sequence 27 (genes listed for only part of it)
1. Malonyl-[acyl-carrier protein] <=> Malonyl-[acp] methyl ester. Reaction R09543. No gene is listed for this step.
2. Malonyl-[acp] methyl ester <=> 3-Ketoglutaryl-[acp] methyl ester. Malonyl-[acp] methyl ester + Malonyl-[acyl-carrier protein] <=> 3-Ketoglutaryl-[acp] methyl ester + CO2 + Acyl-carrier protein (R10115, EC 2.3.1.179). Catalysed by 3-oxoacyl-[acyl-carrier-protein] synthase II: fabF.
3. 3-Ketoglutaryl-[acp] methyl ester <=> 3-Hydroxyglutaryl-[acp] methyl ester. 3-Ketoglutaryl-[acp] methyl ester + NADPH + H+ <=> 3-Hydroxyglutaryl-[acp] methyl ester + NADP+ (R10116, EC 1.1.1.100). Catalysed by 3-oxoacyl-[acyl-carrier protein] reductase: fabG, RBH88_11210, RBH88_11305.
4. 3-Hydroxyglutaryl-[acp] methyl ester <=> Enoylglutaryl-[acp] methyl ester. 3-Hydroxyglutaryl-[acp] methyl ester <=> Enoylglutaryl-[acp] methyl ester + H2O (R10117, EC 4.2.1.59). Catalysed by 3-hydroxyacyl-[acyl-carrier-protein] dehydratase: fabZ.
5. Enoylglutaryl-[acp] methyl ester <=> Glutaryl-[acp] methyl ester. Reaction R10118. No gene is listed for this step.
6. Glutaryl-[acp] methyl ester <=> 3-Ketopimeloyl-[acp] methyl ester. Glutaryl-[acp] methyl ester + Malonyl-[acyl-carrier protein] <=> 3-Ketopimeloyl-[acp] methyl ester + CO2 + Acyl-carrier protein (R10119, EC 2.3.1.179). Catalysed by 3-oxoacyl-[acyl-carrier-protein] synthase II: fabF.
7. 3-Ketopimeloyl-[acp] methyl ester <=> 3-Hydroxypimeloyl-[acp] methyl ester. 3-Ketopimeloyl-[acp] methyl ester + NADPH + H+ <=> 3-Hydroxypimeloyl-[acp] methyl ester + NADP+ (R10120, EC 1.1.1.100). Catalysed by 3-oxoacyl-[acyl-carrier protein] reductase: fabG, RBH88_11210, RBH88_11305.
8. 3-Hydroxypimeloyl-[acp] methyl ester <=> Enoylpimeloyl-[acp] methyl ester. 3-Hydroxypimeloyl-[acp] methyl ester <=> Enoylpimeloyl-[acp] methyl ester + H2O (R10121, EC 4.2.1.59). Catalysed by 3-hydroxyacyl-[acyl-carrier-protein] dehydratase: fabZ.
9. Enoylpimeloyl-[acp] methyl ester <=> Pimeloyl-[acyl-carrier protein] methyl ester. Reaction R10122. No gene is listed for this step.
10. Pimeloyl-[acyl-carrier protein] methyl ester <=> Pimeloyl-[acyl-carrier protein]. Reaction R09725. No gene is listed for this step.

Reaction sequence 28 (genes listed for only part of it)
1. AMP <=> IMP. Reaction R00181. No gene is listed for this step.
2. IMP <=> Inosine. IMP + H2O <=> Inosine + Orthophosphate (R01126, EC 3.1.3.5). Catalysed by 5'/3'-nucleotidase: surE (RBH88_04495); 5'-nucleotidase / UDP-sugar diphosphatase: RBH88_01760.
3. From the substrate of step 1: AMP <=> Adenosine. AMP + H2O <=> Adenosine + Orthophosphate (R00183, EC 3.1.3.5). Catalysed by 5'/3'-nucleotidase: surE; 5'-nucleotidase / UDP-sugar diphosphatase: RBH88_01760.
4. Adenosine <=> Inosine. Adenosine + H2O <=> Inosine + Ammonia (R01560, EC 3.5.4.4). Catalysed by purine-nucleoside/S-methyl-5'-thioadenosine phosphorylase / adenosine deaminase: RBH88_05600.
5. Inosine <=> Hypoxanthine. Inosine + Orthophosphate <=> Hypoxanthine + alpha-D-Ribose 1-phosphate (R01863, EC 2.4.2.1). Catalysed by purine-nucleoside phosphorylase: RBH88_05085; purine-nucleoside/S-methyl-5'-thioadenosine phosphorylase / adenosine deaminase: RBH88_05600; purine/pyrimidine-nucleoside phosphorylase: RBH88_00610.
6. Hypoxanthine <=> Xanthine. Hypoxanthine + NAD+ + H2O <=> Xanthine + NADH + H+ (R01768, EC 1.17.1.4). Catalysed by xanthine dehydrogenase small subunit: RBH88_05555.
7. Xanthine <=> Urate. Xanthine + NAD+ + H2O <=> Urate + NADH + H+ (R02103, EC 1.17.1.4). Catalysed by xanthine dehydrogenase small subunit: RBH88_05555.

Reaction sequence 29 (genes listed for only part of it)
1. D-Gluconic acid <=> 2-Dehydro-3-deoxy-D-gluconate. Reaction R01538. No gene is listed for this step.
2. 2-Dehydro-3-deoxy-D-gluconate <=> 2-Dehydro-3-deoxy-6-phospho-D-gluconate. ATP + 2-Dehydro-3-deoxy-D-gluconate <=> ADP + 2-Dehydro-3-deoxy-6-phospho-D-gluconate (R01541, EC 2.7.1.45). Catalysed by 2-dehydro-3-deoxygluconokinase: RBH88_01070.
3. 2-Dehydro-3-deoxy-6-phospho-D-gluconate <=> D-Glyceraldehyde 3-phosphate + Pyruvate (R05605, EC 4.1.2.14). Catalysed by 2-dehydro-3-deoxyphosphogluconate aldolase / (4S)-4-hydroxy-2-oxoglutarate aldolase: eda (RBH88_01065), eda (RBH88_01155).
4. D-Glyceraldehyde 3-phosphate <=> 3-Phospho-D-glyceroyl phosphate. Reaction R01061 (gap), as in step 6 of reaction sequence 2. Alternatively: Reaction R01063 (gap), as in step 6 of reaction sequence 2.
5. 3-Phospho-D-glyceroyl phosphate <=> 3-Phospho-D-glycerate. Reaction R01512 (RBH88_05905), as in step 7 of reaction sequence 2.

Reaction sequence 30 (genes listed for only part of it)
1. Uracil <=> 5,6-Dihydrouracil. Reaction R00978 or R00977. No gene is listed for this step.
2. 5,6-Dihydrouracil <=> 3-Ureidopropionate. 5,6-Dihydrouracil + H2O <=> 3-Ureidopropionate (R02269, EC 3.5.2.2). Catalysed by dihydropyrimidinase: hydA (RBH88_09820).
3. 3-Ureidopropionate <=> beta-Alanine. 3-Ureidopropionate + H2O <=> beta-Alanine + CO2 + Ammonia (R00905, EC 3.5.1.6). Catalysed by beta-ureidopropionase / N-carbamoyl-L-amino-acid hydrolase: RBH88_05120, RBH88_11175.
4. New starting compound: Thymine <=> (R)-5,6-Dihydrothymine. Reaction R01415 or R11026. No gene is listed for this step.
5. (R)-5,6-Dihydrothymine <=> (R)-3-Ureidoisobutyrate. (R)-5,6-Dihydrothymine + H2O <=> (R)-3-Ureidoisobutyrate (R03055, EC 3.5.2.2). Catalysed by dihydropyrimidinase: hydA.
6. (R)-3-Ureidoisobutyrate <=> (R)-3-Amino-2-methylpropanoate. (R)-3-Ureidoisobutyrate + H2O <=> (R)-3-Amino-2-methylpropanoate + CO2 + Ammonia (R04666, EC 3.5.1.6). Catalysed by beta-ureidopropionase / N-carbamoyl-L-amino-acid hydrolase: RBH88_05120, RBH88_11175.

Reaction sequence 31 (genes listed for only part of it)
1. IMP <=> Xanthosine 5'-phosphate. IMP + NAD+ + H2O <=> Xanthosine 5'-phosphate + NADH + H+ (R01130, EC 1.1.1.205). Catalysed by IMP dehydrogenase: guaB (RBH88_05250).
2. Xanthosine 5'-phosphate <=> GMP. ATP + Xanthosine 5'-phosphate + Ammonia <=> AMP + Diphosphate + GMP (R01230, EC 6.3.5.2). Catalysed by GMP synthase (glutamine-hydrolysing): guaA (RBH88_07390). Alternatively: ATP + Xanthosine 5'-phosphate + L-Glutamine + H2O <=> AMP + Diphosphate + GMP + L-Glutamate (R01231, EC 6.3.5.2). Catalysed by GMP synthase (glutamine-hydrolysing): guaA.
3. GMP <=> GDP. ATP + GMP <=> ADP + GDP (R00332, EC 2.7.4.8). Catalysed by guanylate kinase: gmk (RBH88_04705).
4. GDP <=> GTP. Reaction R00330. No gene is listed for this step.

Reaction sequence 32 (genes listed for only part of it)
1. 2-Oxoglutarate + Enzyme N6-(lipoyl)lysine => [Dihydrolipoyllysine-residue succinyltransferase] S-succinyldihydrolipoyllysine. Reaction R00621 then R03316 or R01700. No gene is listed for this step.
2. [Dihydrolipoyllysine-residue succinyltransferase] S-succinyldihydrolipoyllysine => Succinyl-CoA + Enzyme N6-(dihydrolipoyl)lysine. Reaction R02570. No gene is listed for this step.
3. Enzyme N6-(dihydrolipoyl)lysine <=> Enzyme N6-(lipoyl)lysine. Reaction R07618 (lpdA, RBH88_01685), as in step 4 of reaction sequence 11.
* Alternative to steps 1-2: 2-Oxoglutarate <=> Succinyl-CoA. 2 Reduced ferredoxin + Succinyl-CoA + CO2 + 2 H+ <=> 2 Oxidized ferredoxin + 2-Oxoglutarate + CoA (R01197, EC 1.2.7.11, 1.2.7.3). Catalysed by 2-oxoglutarate/2-oxoacid ferredoxin oxidoreductase subunit alpha: RBH88_02600, vorB, RBH88_06170, RBH88_07870; 2-oxoglutarate/2-oxoacid ferredoxin oxidoreductase subunit beta: RBH88_02605, RBH88_05065, RBH88_06165, RBH88_07865; 2-oxoglutarate ferredoxin oxidoreductase subunit delta: RBH88_05055, RBH88_06175, RBH88_07845; 2-oxoglutarate ferredoxin oxidoreductase subunit gamma: RBH88_05070, RBH88_06160, RBH88_07860.
4. Succinyl-CoA <=> Succinate. ATP + Succinate + CoA <=> ADP + Orthophosphate + Succinyl-CoA (R00405, EC 6.2.1.5). Catalysed by succinyl-CoA synthetase alpha subunit: sucD (RBH88_07850); succinyl-CoA synthetase beta subunit: RBH88_07855.
5. Succinate <=> Fumarate. Reaction R02164. No gene is listed for this step.
6. Fumarate <=> (S)-Malate. (S)-Malate <=> Fumarate + H2O (R01082, EC 4.2.1.2). Catalysed by fumarate hydratase, class II: fumC (RBH88_10270).
7. (S)-Malate <=> Oxaloacetate. Reaction R00342 or R00361. No gene is listed for this step.

Reaction sequence 33 (genes listed for only part of it)
1. L-Valine <=> 3-Methyl-2-oxobutanoic acid. L-Valine + 2-Oxoglutarate <=> 3-Methyl-2-oxobutanoic acid + L-Glutamate (R01214, EC 2.6.1.42). Catalysed by branched-chain amino acid aminotransferase: RBH88_11480.
2. 3-Methyl-2-oxobutanoic acid <=> 2-Dehydropantoate. 5,10-Methylenetetrahydrofolate + 3-Methyl-2-oxobutanoic acid + H2O <=> Tetrahydrofolate + 2-Dehydropantoate (R01226, EC 2.1.2.11). Catalysed by 3-methyl-2-oxobutanoate hydroxymethyltransferase: panB (RBH88_01590), panB (RBH88_10445).
3. 2-Dehydropantoate <=> (R)-Pantoate. (R)-Pantoate + NADP+ <=> 2-Dehydropantoate + NADPH + H+ (R02472, EC 1.1.1.169). Catalysed by 2-dehydropantoate 2-reductase: RBH88_10440, RBH88_10715.
4. New starting compound: L-Aspartate <=> beta-Alanine. Reaction R00489. No gene is listed for this step.
5. (R)-Pantoate + beta-Alanine <=> Pantothenate. ATP + (R)-Pantoate + beta-Alanine <=> AMP + Diphosphate + Pantothenate (R02473, EC 6.3.2.1). Catalysed by pantoate--beta-alanine ligase: panC (RBH88_10980).

Reaction sequence 34 (genes listed for only part of it)
1. GTP <=> (8S)-3',8-Cyclo-7,8-dihydroguanosine 5'-triphosphate. GTP + S-Adenosyl-L-methionine + Reduced acceptor <=> (8S)-3',8-Cyclo-7,8-dihydroguanosine 5'-triphosphate + 5'-Deoxyadenosine + L-Methionine + Acceptor (R09394, EC 4.1.99.22). Catalysed by GTP 3',8-cyclase: moaA (RBH88_05940).
2. (8S)-3',8-Cyclo-7,8-dihydroguanosine 5'-triphosphate <=> Precursor Z. (8S)-3',8-Cyclo-7,8-dihydroguanosine 5'-triphosphate + H2O <=> Precursor Z + Diphosphate (R11372, EC 4.6.1.17). Catalysed by cyclic pyranopterin monophosphate synthase: moaC (RBH88_05935).
3. Precursor Z <=> Molybdopterin. Reaction R09395. No gene is listed for this step.

This pathway is Metabolic pathways - Aminobacterium sp. MB27-C1.
KEGG pathway amiz01100
